EMBL GEMs Arcobacter cryaerophilus L406: Inorganic Ion Transport and Metabolism
Organism: Arcobacter cryaerophilus L406
29 reactions and 18 genes.
The model file names no subsystems; reactions are grouped by the subsystem or pathway that their identifiers have in BiGG, VMH, KEGG or MetaCyc, so a group may be only a fragment of its pathway.

1. Arsenate reductase, EC 1.20.4.1
   Arsenate + 2 Reduced glutathione → Arsenite + Oxidized glutathione + H2O  (cytosol)
   Genes: WP_066218534.1

2. Calcium / sodium antiporter (1:1)
   Calcium [cytosol] + Sodium [periplasm] ⇌ Sodium [cytosol] + Calcium [periplasm]
   Genes: WP_066222420.1

3. Chloride transport out via proton antiport (2:1) (periplasm)
   H+ [cytosol] + 2 Chloride [periplasm] → 2 Chloride [cytosol] + H+ [periplasm]

4. Copper transport in via permease (no H+)
   Cu2+ [periplasm] → Cu2+ [cytosol]
   Genes: WP_066220889.1

5. Iron (III) transport via ABC system (periplasm to cytoplasm), EC 3.6.3.30
   ATP [cytosol] + H2O [cytosol] + Fe3+ [periplasm] → ADP [cytosol] + Fe3+ [cytosol] + H+ [cytosol] + Phosphate [cytosol]
   Genes: WP_066218281.1 and WP_066218284.1 and WP_066218287.1

6. Fe-enterobactin transport via ABC system (periplasm), EC 3.6.3.34
   ATP [cytosol] + H2O [cytosol] + Fe-enterobactin [periplasm] → ADP [cytosol] + Fe-enterobactin [cytosol] + H+ [cytosol] + Phosphate [cytosol]

7. Fe-enterobactin reduction (Fe(III)-unloading)
   Flavin adenine dinucleotide reduced + 2 Fe-enterobactin → 2 Enterochelin + Flavin adenine dinucleotide oxidized + 2 Fe2+ + 2 H+  (cytosol)

8. Iron (Fe+2) transport out via proton antiport (periplasm)
   Fe2+ [cytosol] + H+ [periplasm] → H+ [cytosol] + Fe2+ [periplasm]
   Genes: WP_082762502.1

9. Iron (+2) transport in via permease (no H+)
   Fe2+ [periplasm] → Fe2+ [cytosol]
   Genes: WP_066220889.1

10. Enterochelin transport (secretion periplasm)
   Enterochelin [periplasm] + H+ [periplasm] → H+ [cytosol] + Enterochelin [extracellular space]
   Genes: WP_066219067.1

11. Potassium transport out via proton antiport (periplasm)
   Potassium [cytosol] + H+ [periplasm] → H+ [cytosol] + Potassium [periplasm]
   Genes: WP_082762616.1

12. Molybdate transport via ABC system (periplasm), EC 3.6.3.29
   ATP [cytosol] + H2O [cytosol] + Molybdate [periplasm] → ADP [cytosol] + H+ [cytosol] + Molybdate [cytosol] + Phosphate [cytosol]
   Genes: WP_066219254.1 and WP_066219484.1 and WP_066219487.1 and WP_066219490.1

13. Nitrious oxide transport (diffusion)
   Nitrous oxide [periplasm] ⇌ Nitrous oxide [cytosol]
   Genes: none (spontaneous)

14. Sodium transport out via proton antiport (cytoplasm to periplasm)
   Sodium [cytosol] + H+ [periplasm] → H+ [cytosol] + Sodium [periplasm]
   Genes: WP_082762616.1

15. Ammonia reversible transport (periplasm)
   Ammonium [periplasm] ⇌ Ammonium [cytosol]
   Genes: none (spontaneous)

16. Nickle (Ni+2) transport out via proton antiport (periplasm)
   Nickel [cytosol] + H+ [periplasm] → H+ [cytosol] + Nickel [periplasm]
   Genes: WP_082762502.1

17. Sulfate transport in via proton symport (periplasm to cytoplasm)
   H+ [periplasm] + Sulfate [periplasm] → H+ [cytosol] + Sulfate [cytosol]
   Genes: WP_066221207.1

18. Sulfate transport via ABC system (periplasm), EC 3.6.3.25
   ATP [cytosol] + H2O [cytosol] + Sulfate [periplasm] → ADP [cytosol] + H+ [cytosol] + Phosphate [cytosol] + Sulfate [cytosol]
   Genes: WP_066219254.1 and WP_066219484.1 and WP_066219487.1 and WP_066219490.1

19. Thiosulfate transport via ABC system (periplasm), EC 3.6.3.25
   ATP [cytosol] + H2O [cytosol] + Thiosulfate [periplasm] → ADP [cytosol] + H+ [cytosol] + Phosphate [cytosol] + Thiosulfate [cytosol]
   Genes: WP_066219254.1 and WP_066219484.1 and WP_066219487.1 and WP_066219490.1

20. Cadmium (Cd+2) transport out via proton antiport (periplasm)
   Cadmium [cytosol] + H+ [periplasm] → H+ [cytosol] + Cadmium [periplasm]
   Genes: WP_082762502.1

21. Cadmium (+2) transport in via permease (no H+)
   Cadmium [periplasm] → Cadmium [cytosol]
   Genes: WP_066220889.1

22. Cobalt (Co+2) transport out via proton antiport (periplasm)
   Co2+ [cytosol] + H+ [periplasm] → H+ [cytosol] + Co2+ [periplasm]
   Genes: WP_082762502.1

23. Cobalt transport in via permease (no H+)
   Co2+ [periplasm] → Co2+ [cytosol]
   Genes: WP_066220889.1

24. Manganese (Mn+2) transport out via proton antiport (periplasm)
   Mn2+ [cytosol] + H+ [periplasm] → H+ [cytosol] + Mn2+ [periplasm]
   Genes: WP_082762502.1

25. Manganese transport in via permease (no H+)
   Mn2+ [periplasm] → Mn2+ [cytosol]
   Genes: WP_066220889.1

26. Zinc (Zn+2) ABC transporter, efflux (periplasm), EC 3.6.3.5
   ATP [cytosol] + H2O [cytosol] + Zinc [cytosol] → ADP [cytosol] + H+ [cytosol] + Phosphate [cytosol] + Zinc [periplasm]
   Genes: WP_066220689.1

27. Zinc transport in via permease (no H+)
   Zinc [periplasm] → Zinc [cytosol]
   Genes: WP_066220889.1

28. Zinc (Zn+2) transport out via proton antiport (periplasm)
   Zinc [cytosol] + H+ [periplasm] → H+ [cytosol] + Zinc [periplasm]
   Genes: WP_082762502.1

29. Zinc (Zn+2) transport via ABC system (periplasm), EC 3.6.3.5
   ATP [cytosol] + H2O [cytosol] + Zinc [periplasm] → ADP [cytosol] + H+ [cytosol] + Phosphate [cytosol] + Zinc [cytosol]
   Genes: WP_066218871.1 and WP_066219792.1 and WP_066219796.1